fatty acid biosynthesis initiation I in an organism or community that the file does not name
Subsystem of GCA_900475675.1 (dienerlab/2026_strain_course), a genome-scale metabolic model of an organism or community that the file does not name. It holds 13 reactions and 9 genes.

- Acetyl-CoA + carboxybiotin => Malonyl-CoA + BIOT in the cytosol. Acetyl-CoA carbon-dioxide ligase (EC 2.1.3.15), encoded by LS483403_1_291 and LS483403_1_292.
- Malonyl-CoA + ACP => CoA + Malonyl-acyl-carrierprotein- in the cytosol. Malonyl-CoA:[acyl-carrier-protein] S-malonyltransferase (EC 2.3.1.85, 2.3.1.86), encoded by LS483403_1_1127 or LS483403_1_1300 or LS483403_1_1582 or LS483403_1_285 or LS483403_1_286.
- H+ + Octanoyl-ACP + Malonyl-acyl-carrierprotein- => CO2 + 3-oxodecanoyl-acp + ACP in the cytosol. Octanoyl-[acyl-carrier protein]:malonyl-[acyl-carrier-protein] C-acyltransferase (decarboxylating) (EC 2.3.1.180), encoded by LS483403_1_1127 or LS483403_1_1300 or LS483403_1_1582 or LS483403_1_282 or LS483403_1_286 or LS483403_1_287.
- Acetyl-CoA + ACP <=> CoA + Acetyl-ACP in the cytosol. acetyl-CoA:[acyl-carrier-protein] S-acetyltransferase (EC 2.3.1.180), encoded by LS483403_1_1127 or LS483403_1_1300 or LS483403_1_1582 or LS483403_1_282 or LS483403_1_286.
- H+ + Malonyl-acyl-carrierprotein- + Acetyl-ACP => CO2 + Acetoacetyl-ACP + ACP in the cytosol. Acyl-[acyl-carrier-protein]:malonyl-[acyl-carrier-protein] C-acyltransferase (decarboxylating) (EC 2.3.1.180), encoded by LS483403_1_1127 or LS483403_1_1300 or LS483403_1_1582 or LS483403_1_282 or LS483403_1_286 or LS483403_1_287.
- H+ + Myristoyl-ACP + Malonyl-acyl-carrierprotein- => CO2 + 3-oxohexadecanoyl-acp + ACP in the cytosol. Tetradecanoyl-[acyl-carrier protein]:malonyl-[acyl-carrier-protein] C-acyltransferase (decarboxylating) (EC 2.3.1.180), encoded by LS483403_1_1127 or LS483403_1_1300 or LS483403_1_1582 or LS483403_1_282 or LS483403_1_286 or LS483403_1_287.
- H+ + Dodecanoyl-ACP + Malonyl-acyl-carrierprotein- => CO2 + 3-oxotetradecanoyl-acp + ACP in the cytosol. dodecanoyl-[acyl-carrier-protein]:malonyl-[acyl-carrier-protein] C-acyltransferase (decarboxylating) (EC 2.3.1.180), encoded by LS483403_1_1127 or LS483403_1_1300 or LS483403_1_1582 or LS483403_1_282 or LS483403_1_286 or LS483403_1_287.
- H+ + Butyryl-ACP + Malonyl-acyl-carrierprotein- => CO2 + 3-Oxohexanoyl-[acp] + ACP in the cytosol. butyryl-[acyl-carrier protein]:malonyl-[acyl-carrier-protein] C-acyltransferase (decarboxylating) (EC 2.3.1.180), encoded by LS483403_1_1127 or LS483403_1_1300 or LS483403_1_1582 or LS483403_1_282 or LS483403_1_286 or LS483403_1_287.
- H+ + Decanoyl-ACP + Malonyl-acyl-carrierprotein- => CO2 + 3-oxododecanoyl-acp + ACP in the cytosol. Decanoyl-[acyl-carrier protein]:malonyl-[acyl-carrier-protein] C-acyltransferase (decarboxylating) (EC 2.3.1.180), encoded by LS483403_1_1127 or LS483403_1_1300 or LS483403_1_1582 or LS483403_1_282 or LS483403_1_286 or LS483403_1_287.
- H+ + Hexanoyl-ACP + Malonyl-acyl-carrierprotein- => CO2 + 3-oxooctanoyl-acp + ACP in the cytosol. hexanoyl-[acyl-carrier protein]:malonyl-[acyl-carrier-protein] C-acyltransferase (decarboxylating) (EC 2.3.1.180), encoded by LS483403_1_1127 or LS483403_1_1300 or LS483403_1_1582 or LS483403_1_282 or LS483403_1_286 or LS483403_1_287.
- H+ + Acetyl-CoA + Malonyl-acyl-carrierprotein- => CO2 + CoA + Acetoacetyl-ACP in the cytosol. beta-ketoacyl-ACP synthase (2) (EC 2.3.1.180), encoded by LS483403_1_282.
- Acetyl-CoA + Carboxybiotin-carboxyl-carrier protein => Malonyl-CoA + Holo-[carboxylase] in the cytosol. Acetyl-CoA:carbon-dioxide ligase (ADP-forming) (EC 2.1.3.15), encoded by LS483403_1_291 and LS483403_1_292.
- Acetyl-CoA + dTDP-4-amino-4,6-dideoxy-D-galactose => H+ + CoA + dTDP-4-acetamido-4,6-dideoxy-D-galactose in the cytosol. dTDP-4-amino-4,6-dideoxy-D-glucose acetyltransferase (EC 2.3.1.39), encoded by LS483403_1_285.